One subsystem of AGORA 1.03 Clostridium difficile CD196, a genome-scale metabolic model of Clostridium difficile CD196: 4 reactions and 5 genes.

reaction | equation | compartment | EC | gene rule | PMID
Adenine Phosphoribosyltransferase | Adenine + 5-Phospho-alpha-D-ribose 1-diphosphate => AMP + Diphosphate | cytosol | 2.4.2.7, 2.4.2.8 | 645462.11.peg.2744 | -
Guanine Phosphoribosyltransferase | Guanine + 5-Phospho-alpha-D-ribose 1-diphosphate => GMP + Diphosphate | cytosol | 2.4.2.22, 2.4.2.7, 2.4.2.8 | 645462.11.peg.2688 or 645462.11.peg.3241 | -
Hypoxanthine Phosphoribosyltransferase (Hypoxanthine) | Hypoxanthine + 5-Phospho-alpha-D-ribose 1-diphosphate => IMP + Diphosphate | cytosol | 2.4.2.8 | 645462.11.peg.2688 or 645462.11.peg.3241 | -
uracil phosphoribosyltransferase | 5-Phospho-alpha-D-ribose 1-diphosphate + uracil => Diphosphate + UMP | cytosol | 2.4.2.9 | (645462.11.peg.2590 or 645462.11.peg.3482) and 645462.11.peg.2590 | -

Genes: 645462.11.peg.2744, 645462.11.peg.2688, 645462.11.peg.3241, 645462.11.peg.2590, 645462.11.peg.3482

Subsystem: Nucleotide salvage pathway